One subsystem of filtered-Reactions.tbl (DriesClose/Validation-PaRMMoSaHN), a genome-scale metabolic model of an organism or community that the file does not name: 3 reactions and 2 genes.

- ATP + L-Homoserine -> H+ + ADP + O-Phospho-L-homoserine in the cytosol. ATP:L-homoserine O-phosphotransferase (EC 2.7.1.39), encoded by MAHDIM_06605.
- H2O + O-Phospho-L-homoserine <-> Phosphate + L-Threonine in the cytosol. O-phospho-L-homoserine phosphate-lyase (adding water;L-threonine-forming) (EC 4.2.3.1), encoded by MAHDIM_12010.
- H2O + 4-(Phosphonooxy)-threonine <-> Phosphate + 4-Hydroxy-L-threonine in the cytosol. O-Phospho-4-hydroxy-L-threonine phospho-lyase (adding water) (EC 4.2.3.1), encoded by MAHDIM_12010.

Genes: MAHDIM_12010, MAHDIM_06605

Subsystem: L-threonine biosynthesis